One subsystem of Path2Models BMID000000142078, a genome-scale metabolic model of Dehalococcoides mccartyi BTF08: 20 reactions and 17 genes.
The model assigns no subsystems; reactions are grouped by the KEGG pathway of their KEGG reaction, so a group may be only a fragment of its pathway. Arrows are two-way because the pipeline did not curate directions.

1. (S)-malate hydro-lyase (fumarate-forming), EC 4.2.1.2
   H2O + fumarate(2-) <-> (S)-malate  (intracellular)
   Genes: btf_418 or btf_419

2. (S)-malate:NAD+ oxidoreductase, EC 1.1.1.299, 1.1.1.37, 1.1.1.38
   H(+) + NADH(2-) + oxaloacetate <-> NAD(+) + (S)-malate  (intracellular)
   Genes: btf_416

3. (S)-malate:NADP+ oxidoreductase, EC 1.1.1.299, 1.1.1.82
   H(+) + oxaloacetate + NADPH <-> NADP(+) + (S)-malate  (intracellular)
   Genes: btf_416

4. enzyme N6-(dihydrolipoyl)lysine:NAD+ oxidoreductase, EC 1.8.1.4
   H(+) + NADH(2-) + Enzyme N6-(lipoyl)lysine <-> dihydrolipoylprotein + NAD(+)  (intracellular)
   Genes: btf_645 or btf_646 or btf_647 or btf_648

5. acetyl-CoA:enzyme N6-(dihydrolipoyl)lysine S-acetyltransferase, EC 2.3.1.12
   dihydrolipoylprotein + acetyl-CoA(4-) <-> CoA + [Dihydrolipoyllysine-residue acetyltransferase] S-acetyldihydrolipoyllysine  (intracellular)
   Genes: btf_645 or btf_646 or btf_647 or btf_648

6. R03270, EC 1.2.4.1
   H(+) + [Dihydrolipoyllysine-residue acetyltransferase] S-acetyldihydrolipoyllysine + Thiamine diphosphate <-> 2-Hydroxyethyl-ThPP + Enzyme N6-(lipoyl)lysine  (intracellular)
   Genes: btf_645 or btf_646 or btf_647 or btf_648

7. pyruvate:thiamin diphosphate acetaldehydetransferase (decarboxylating), EC 1.2.4.1, 2.2.1.6, 4.1.1.1
   H(+) + H(+) + pyruvate + Thiamine diphosphate <-> CO(2) + 2-Hydroxyethyl-ThPP  (intracellular)
   Genes: btf_753 or btf_754 or btf_645 or btf_646 or btf_647 or btf_648

8. pyruvate:ferredoxin 2-oxidoreductase (CoA-acetylating), EC 1.2.7.-, 1.2.7.1
   H(+) + CO(2) + reduced ferredoxin + acetyl-CoA(4-) <-> CoA + oxidized ferredoxin + pyruvate  (intracellular)
   Genes: btf_645 or btf_646 or btf_647 or btf_648

9. Pyruvate:carbon-dioxide ligase (ADP-forming), EC 6.4.1.1
   pyruvate + ATP + bicarbonate <-> H(+) + oxaloacetate + ADP + phosphate  (intracellular)
   Genes: btf_80

10. oxaloacetate carboxy-lyase (pyruvate-forming), EC 1.1.1.38, 1.1.1.40, 4.1.1.-, 4.1.1.3
   H(+) + oxaloacetate <-> CO(2) + pyruvate  (intracellular)
   Genes: btf_80

11. ATP:pyruvate,water phosphotransferase, EC 2.7.9.2
   H2O + pyruvate + ATP <-> 2 H(+) + AMP + phosphoenolpyruvate + phosphate  (intracellular)
   Genes: btf_516

12. ATP:pyruvate 2-O-phosphotransferase, EC 2.7.1.40
   pyruvate + ATP <-> H(+) + ADP + phosphoenolpyruvate  (intracellular)
   Genes: btf_360 or btf_516

13. NTP:pyruvate O2-phosphotransferase, EC 2.7.1.40
   pyruvate + ribonucleoside triphosphate <-> ribonucleoside diphosphate + phosphoenolpyruvate  (intracellular)
   Genes: btf_516

14. Acetyl-CoA:formate C-acetyltransferase, EC 1.97.1.4, 2.3.1.54
   CoA + pyruvate <-> acetyl-CoA(4-) + formate  (intracellular)
   Genes: btf_645 or btf_646 or btf_647 or btf_648

15. acetyl-CoA:3-methyl-2-oxobutanoate C-acetyltransferase (thioester-hydrolysing, carboxymethyl-forming), EC 2.3.3.13, 4.1.3.12
   H2O + acetyl-CoA(4-) + 3-methyl-2-oxobutanoate <-> H(+) + CoA + (2S)-2-isopropylmalate(2-)  (intracellular)
   Genes: btf_746 or btf_751

16. acetyl-CoA:2-oxoglutarate C-acetyltransferase (thioester-hydrolysing, carboxymethyl forming), EC 2.3.3.14, 4.1.3.21
   H2O + 2-oxoglutarate + acetyl-CoA(4-) <-> H(+) + (2R)-homocitrate + CoA  (intracellular)
   Genes: btf_1554

17. acetyl adenylate:CoA acetyltransferase, EC 6.2.1.1
   H(+) + AMP + acetyl-CoA(4-) <-> CoA + acetyl AMP  (intracellular)
   Genes: btf_1089

18. ATP:acetate adenylyltransferase, EC 6.2.1.1
   H(+) + acetate + ATP <-> diphosphate(3-) + acetyl AMP  (intracellular)
   Genes: btf_1089

19. Acetate:CoA ligase (ADP-forming), EC 6.2.1.13
   CoA + acetate + ATP <-> acetyl-CoA(4-) + ADP + phosphate  (intracellular)
   Genes: btf_1089

20. Acetyl phosphate phosphohydrolase, EC 3.6.1.7
   H2O + acetyl phosphate(2-) <-> H(+) + acetate + phosphate  (intracellular)
   Genes: btf_981

Genes: btf_645, btf_646, btf_647, btf_648, btf_418, btf_419, btf_416, btf_80, btf_746, btf_751, btf_1554, btf_516, btf_1089, btf_981, btf_753, btf_754, btf_360

Subsystem: Pyruvate metabolism